blankName (saracardoso/Metabolic_Models): Arachidonic acid metabolism
Organism: Homo sapiens
118 reactions and 107 genes.

1. MAR00931, EC 1.14.14.1
   arachidonate + H+ + NADPH + O2 => 7-HETE + H2O + NADP+  (cytosol)
   Genes: CYP3A43 or CYP2D6 or CYP3A5 or CYP2C18 or CYP2E1 or CYP2J2 or CYP19A1 or CYP1B1 or CYP2C9 or CYP2C8 or CYP1A1 or CYP1A2 or CYP4B1 or CYP2U1 or CYP3A4 or CYP3A7 or CYP2C19 or CYP2S1 or CYP4F11 or CYP4Z1 or CYP4F12 or CYP4X1 or CYP4F8 or CYP2B6 or CYP2F1 or CYP2A13 or CYP2A7 or CYP2A6 or CYP3A7-CYP3A51P

2. MAR00932, EC 1.14.14.1
   arachidonate + H+ + NADPH + O2 => 8-HETE + H2O + NADP+  (cytosol)
   Genes: CYP3A43 or CYP2D6 or CYP3A5 or CYP2C18 or CYP2E1 or CYP2J2 or CYP19A1 or CYP1B1 or CYP2C9 or CYP2C8 or CYP1A1 or CYP1A2 or CYP4B1 or CYP2U1 or CYP3A4 or CYP3A7 or CYP2C19 or CYP2S1 or CYP4F11 or CYP4Z1 or CYP4F12 or CYP4X1 or CYP4F8 or CYP2B6 or CYP2F1 or CYP2A13 or CYP2A7 or CYP2A6 or CYP3A7-CYP3A51P

3. MAR00933, EC 1.14.14.1
   arachidonate + H+ + NADPH + O2 => 9-HETE + H2O + NADP+  (cytosol)
   Genes: CYP3A43 or CYP2D6 or CYP3A5 or CYP2C18 or CYP2E1 or CYP2J2 or CYP19A1 or CYP1B1 or CYP2C9 or CYP2C8 or CYP1A1 or CYP1A2 or CYP4B1 or CYP2U1 or CYP3A4 or CYP3A7 or CYP2C19 or CYP2S1 or CYP4F11 or CYP4Z1 or CYP4F12 or CYP4X1 or CYP4F8 or CYP2B6 or CYP2F1 or CYP2A13 or CYP2A7 or CYP2A6 or CYP3A7-CYP3A51P

4. MAR00934, EC 1.14.14.1
   arachidonate + H+ + NADPH + O2 => 10-HETE + H2O + NADP+  (cytosol)
   Genes: CYP3A43 or CYP2D6 or CYP3A5 or CYP2C18 or CYP2E1 or CYP2J2 or CYP19A1 or CYP1B1 or CYP2C9 or CYP2C8 or CYP1A1 or CYP1A2 or CYP4B1 or CYP2U1 or CYP3A4 or CYP3A7 or CYP2C19 or CYP2S1 or CYP4F11 or CYP4Z1 or CYP4F12 or CYP4X1 or CYP4F8 or CYP2B6 or CYP2F1 or CYP2A13 or CYP2A7 or CYP2A6 or CYP3A7-CYP3A51P

5. MAR00935, EC 1.14.14.1
   arachidonate + H+ + NADPH + O2 => 11-HETE + H2O + NADP+  (cytosol)
   Genes: CYP3A43 or CYP2D6 or CYP3A5 or CYP2C18 or CYP2E1 or CYP2J2 or CYP19A1 or CYP1B1 or CYP2C9 or CYP2C8 or CYP1A1 or CYP1A2 or CYP4B1 or CYP2U1 or CYP3A4 or CYP3A7 or CYP2C19 or CYP2S1 or CYP4F11 or CYP4Z1 or CYP4F12 or CYP4X1 or CYP4F8 or CYP2B6 or CYP2F1 or CYP2A13 or CYP2A7 or CYP2A6 or CYP3A7-CYP3A51P

6. MAR00936, EC 1.14.14.1
   arachidonate + H+ + NADPH + O2 => 13-HETE + H2O + NADP+  (cytosol)
   Genes: CYP3A43 or CYP2D6 or CYP3A5 or CYP2C18 or CYP2E1 or CYP2J2 or CYP19A1 or CYP1B1 or CYP2C9 or CYP2C8 or CYP1A1 or CYP1A2 or CYP4B1 or CYP2U1 or CYP3A4 or CYP3A7 or CYP2C19 or CYP2S1 or CYP4F11 or CYP4Z1 or CYP4F12 or CYP4X1 or CYP4F8 or CYP2B6 or CYP2F1 or CYP2A13 or CYP2A7 or CYP2A6 or CYP3A7-CYP3A51P

7. MAR00937, EC 1.14.14.1
   arachidonate + H+ + NADPH + O2 => 16(R)-HETE + H2O + NADP+  (cytosol)
   Genes: CYP3A43 or CYP2D6 or CYP3A5 or CYP2C18 or CYP2E1 or CYP2J2 or CYP19A1 or CYP1B1 or CYP2C9 or CYP2C8 or CYP1A1 or CYP1A2 or CYP4B1 or CYP2U1 or CYP3A4 or CYP3A7 or CYP2C19 or CYP2S1 or CYP4F11 or CYP4Z1 or CYP4F12 or CYP4X1 or CYP4F8 or CYP2B6 or CYP2F1 or CYP2A13 or CYP2A7 or CYP2A6
   KEGG R07054; MetaNetX MNXR110764

8. MAR00938, EC 1.14.14.1
   arachidonate + H+ + NADPH + O2 => 17-HETE + H2O + NADP+  (cytosol)
   Genes: CYP3A43 or CYP2D6 or CYP3A5 or CYP2C18 or CYP2E1 or CYP2J2 or CYP19A1 or CYP1B1 or CYP2C9 or CYP2C8 or CYP1A1 or CYP1A2 or CYP4B1 or CYP2U1 or CYP3A4 or CYP3A7 or CYP2C19 or CYP2S1 or CYP4F11 or CYP4Z1 or CYP4F12 or CYP4X1 or CYP4F8 or CYP2B6 or CYP2F1 or CYP2A13 or CYP2A7 or CYP2A6 or CYP3A7-CYP3A51P

9. MAR00939, EC 1.14.14.1
   arachidonate + H+ + NADPH + O2 => 18-HETE + H2O + NADP+  (cytosol)
   Genes: CYP3A43 or CYP2D6 or CYP3A5 or CYP2C18 or CYP2E1 or CYP2J2 or CYP19A1 or CYP1B1 or CYP2C9 or CYP2C8 or CYP1A1 or CYP1A2 or CYP4B1 or CYP2U1 or CYP3A4 or CYP3A7 or CYP2C19 or CYP2S1 or CYP4F11 or CYP4Z1 or CYP4F12 or CYP4X1 or CYP4F8 or CYP2B6 or CYP2F1 or CYP2A13 or CYP2A7 or CYP2A6 or CYP3A7-CYP3A51P

10. MAR00940, EC 1.14.14.1
   arachidonate + H+ + NADPH + O2 => 19(S)-HETE + H2O + NADP+  (cytosol)
   Genes: CYP3A43 or CYP2D6 or CYP3A5 or CYP2C18 or CYP2E1 or CYP2J2 or CYP19A1 or CYP1B1 or CYP2C9 or CYP2C8 or CYP1A1 or CYP1A2 or CYP4B1 or CYP2U1 or CYP3A4 or CYP3A7 or CYP2C19 or CYP2S1 or CYP4F11 or CYP4Z1 or CYP4F12 or CYP4X1 or CYP4F8 or CYP2B6 or CYP2F1 or CYP2A13 or CYP2A7 or CYP2A6
   KEGG R07046; MetaNetX MNXR110756

11. MAR00941, EC 1.14.15.3
   arachidonate + H+ + NADPH + O2 => 20-hydroxy-arachidonate + H2O + NADP+  (cytosol)
   Genes: CYP4A22 or CYP4A11
   KEGG R07041; MetaNetX MNXR110751 Closed in the default model.

12. MAR00942, EC 1.14.14.1
   arachidonate + H+ + NADPH + O2 => 5,6-EET + H2O + NADP+  (cytosol)
   Genes: CYP3A43 or CYP2D6 or CYP3A5 or CYP2C18 or CYP2E1 or CYP2J2 or CYP19A1 or CYP1B1 or CYP2C9 or CYP2C8 or CYP1A1 or CYP1A2 or CYP4B1 or CYP2U1 or CYP3A4 or CYP3A7 or CYP2C19 or CYP2S1 or CYP4F11 or CYP4Z1 or CYP4F12 or CYP4X1 or CYP4F8 or CYP2B6 or CYP2F1 or CYP2A13 or CYP2A7 or CYP2A6
   KEGG R07052; MetaNetX MNXR110762 Closed in the default model.

13. MAR00945, EC 3.3.2.9, 3.3.2.10
   5,6-EET + H2O => 5,6-DHET  (cytosol)
   Genes: EPHX2 or EPHX1
   KEGG R07111; MetaNetX MNXR110819

14. MAR00943, EC 1.14.14.1
   arachidonate + FADH2 + O2 => 5,6-EET + FAD + H2O  (cytosol)
   Genes: CYP3A43 or CYP2D6 or CYP3A5 or CYP2C18 or CYP2E1 or CYP2J2 or CYP19A1 or CYP1B1 or CYP2C9 or CYP2C8 or CYP1A1 or CYP1A2 or CYP4B1 or CYP2U1 or CYP3A4 or CYP3A7 or CYP2C19 or CYP2S1 or CYP4F11 or CYP4Z1 or CYP4F12 or CYP4X1 or CYP4F8 or CYP2B6 or CYP2F1 or CYP2A13 or CYP2A7 or CYP2A6 or CYP3A7-CYP3A51P
   Evidence: PMID 8651708
   MetaNetX MNXR103862

15. MAR00944, EC 1.14.14.1
   arachidonate + FADH2 + O2 => 5,6-EET + FAD + H2O  (endoplasmic reticulum)
   Genes: CYP3A43 or CYP2D6 or CYP3A5 or CYP2C18 or CYP2E1 or CYP2J2 or CYP19A1 or CYP1B1 or CYP2C9 or CYP2C8 or CYP1A1 or CYP1A2 or CYP4B1 or CYP2U1 or CYP3A4 or CYP3A7 or CYP2C19 or CYP2S1 or CYP4F11 or CYP4Z1 or CYP4F12 or CYP4X1 or CYP4F8 or CYP2B6 or CYP2F1 or CYP2A13 or CYP2A7 or CYP2A6 or CYP3A7-CYP3A51P
   Evidence: PMID 8651708
   MetaNetX MNXR103862

16. MAR00946, EC 1.14.14.1
   arachidonate + H+ + NADPH + O2 => 8,9-EET + H2O + NADP+  (cytosol)
   Genes: CYP3A43 or CYP2D6 or CYP3A5 or CYP2C18 or CYP2E1 or CYP2J2 or CYP19A1 or CYP1B1 or CYP2C9 or CYP2C8 or CYP1A1 or CYP1A2 or CYP4B1 or CYP2U1 or CYP3A4 or CYP3A7 or CYP2C19 or CYP2S1 or CYP4F11 or CYP4Z1 or CYP4F12 or CYP4X1 or CYP4F8 or CYP2B6 or CYP2F1 or CYP2A13 or CYP2A7 or CYP2A6
   KEGG R07051; MetaNetX MNXR110761 Closed in the default model.

17. MAR00949, EC 3.3.2.9, 3.3.2.10
   8,9-EET + H2O => 8,9-DHET  (cytosol)
   Genes: EPHX2 or EPHX1
   KEGG R07110; MetaNetX MNXR110818

18. MAR00947, EC 1.14.14.1
   arachidonate + FADH2 + O2 => 8,9-EET + FAD + H2O  (cytosol)
   Genes: CYP3A43 or CYP2D6 or CYP3A5 or CYP2C18 or CYP2E1 or CYP2J2 or CYP19A1 or CYP1B1 or CYP2C9 or CYP2C8 or CYP1A1 or CYP1A2 or CYP4B1 or CYP2U1 or CYP3A4 or CYP3A7 or CYP2C19 or CYP2S1 or CYP4F11 or CYP4Z1 or CYP4F12 or CYP4X1 or CYP4F8 or CYP2B6 or CYP2F1 or CYP2A13 or CYP2A7 or CYP2A6 or CYP3A7-CYP3A51P
   Evidence: PMID 8651708
   MetaNetX MNXR103864

19. MAR00948, EC 1.14.14.1
   arachidonate + FADH2 + O2 => 8,9-EET + FAD + H2O  (endoplasmic reticulum)
   Genes: CYP3A43 or CYP2D6 or CYP3A5 or CYP2C18 or CYP2E1 or CYP2J2 or CYP19A1 or CYP1B1 or CYP2C9 or CYP2C8 or CYP1A1 or CYP1A2 or CYP4B1 or CYP2U1 or CYP3A4 or CYP3A7 or CYP2C19 or CYP2S1 or CYP4F11 or CYP4Z1 or CYP4F12 or CYP4X1 or CYP4F8 or CYP2B6 or CYP2F1 or CYP2A13 or CYP2A7 or CYP2A6 or CYP3A7-CYP3A51P
   Evidence: PMID 8651708
   MetaNetX MNXR103864

20. MAR00950, EC 1.14.14.1
   arachidonate + H+ + NADPH + O2 => 11,12-EET + H2O + NADP+  (cytosol)
   Genes: CYP3A43 or CYP2D6 or CYP3A5 or CYP2C18 or CYP2E1 or CYP2J2 or CYP19A1 or CYP1B1 or CYP2C9 or CYP2C8 or CYP1A1 or CYP1A2 or CYP4B1 or CYP2U1 or CYP3A4 or CYP3A7 or CYP2C19 or CYP2S1 or CYP4F11 or CYP4Z1 or CYP4F12 or CYP4X1 or CYP4F8 or CYP2B6 or CYP2F1 or CYP2A13 or CYP2A7 or CYP2A6
   KEGG R07050; MetaNetX MNXR110760 Closed in the default model.

21. MAR00953, EC 3.3.2.9, 3.3.2.10
   11,12-EET + H2O => 11,12-DHET  (cytosol)
   Genes: EPHX2 or EPHX1
   KEGG R07109; MetaNetX MNXR110817

22. MAR01065, EC 1.1.1.35, 1.3.3.6, 2.3.1.154, 2.3.1.16, 3.1.2.2, 4.2.1.17, 5.1.99.4, 6.2.1.-
   11,12-EET + ATP + CoA + 2 H2O + NAD+ + O2 => 9,10-epoxy-(6Z,12Z)-octadecadienoic acid + acetyl-CoA + AMP + H2O2 + NADH + PPi  (cytosol)
   Genes: ACAA1 or HSD17B10 or HADHA or ACOX3 or ACOT7 or ACOT8 or ACOT2 or ECHS1 or SLC27A1 or HSD17B4 or BAAT or HADHB or HADH or SLC27A2 or SLC27A3 or AASDH or ACOX1 or ACSF2 or SLC27A4 or ACAA2 or ACSF3 or ACOT4 or ACOT1 or AMACR

23. MAR01066, EC 1.1.1.35, 1.3.3.6, 2.3.1.154, 2.3.1.16, 3.1.2.2, 4.2.1.17, 5.1.99.4, 6.2.1.-
   9,10-epoxy-(6Z,12Z)-octadecadienoic acid + ATP + CoA + 2 H2O + NAD+ + O2 => 7,8-epoxy-(4Z,10Z)-hexadecadienoic acid + acetyl-CoA + AMP + 2 H+ + H2O2 + NADH + PPi  (cytosol)
   Genes: ACAA1 or HSD17B10 or HADHA or ACOX3 or ACOT7 or ACOT8 or ACOT2 or ECHS1 or SLC27A1 or HSD17B4 or BAAT or HADHB or HADH or SLC27A2 or SLC27A3 or AASDH or ACOX1 or ACSF2 or SLC27A4 or ACAA2 or ACSF3 or ACOT4 or ACOT1 or AMACR

24. MAR01067, EC 1.1.1.35, 1.3.3.6, 2.3.1.154, 2.3.1.16, 3.1.2.2, 4.2.1.17, 5.1.99.4, 6.2.1.-
   7,8-epoxy-(4Z,10Z)-hexadecadienoic acid + ATP + CoA + 2 H2O + NAD+ + O2 => 5,6-epoxy-(8Z)-tetradecenoic acid + acetyl-CoA + AMP + H2O2 + NADH + PPi  (cytosol)
   Genes: ACAA1 or HSD17B10 or HADHA or ACOX3 or ACOT7 or ACOT8 or ACOT2 or ECHS1 or SLC27A1 or HSD17B4 or BAAT or HADHB or HADH or SLC27A2 or SLC27A3 or AASDH or ACOX1 or ACSF2 or SLC27A4 or ACAA2 or ACSF3 or ACOT4 or ACOT1 or AMACR

25. MAR00951, EC 1.14.14.1
   arachidonate + FADH2 + O2 => 11,12-EET + FAD + H2O  (cytosol)
   Genes: CYP3A43 or CYP2D6 or CYP3A5 or CYP2C18 or CYP2E1 or CYP2J2 or CYP19A1 or CYP1B1 or CYP2C9 or CYP2C8 or CYP1A1 or CYP1A2 or CYP4B1 or CYP2U1 or CYP3A4 or CYP3A7 or CYP2C19 or CYP2S1 or CYP4F11 or CYP4Z1 or CYP4F12 or CYP4X1 or CYP4F8 or CYP2B6 or CYP2F1 or CYP2A13 or CYP2A7 or CYP2A6 or CYP3A7-CYP3A51P
   Evidence: PMID 8651708
   MetaNetX MNXR103863

26. MAR00954, EC 1.14.14.1
   arachidonate + H+ + NADPH + O2 => 14,15-EET + H2O + NADP+  (cytosol)
   Genes: CYP3A43 or CYP2D6 or CYP3A5 or CYP2C18 or CYP2E1 or CYP2J2 or CYP19A1 or CYP1B1 or CYP2C9 or CYP2C8 or CYP1A1 or CYP1A2 or CYP4B1 or CYP2U1 or CYP3A4 or CYP3A7 or CYP2C19 or CYP2S1 or CYP4F11 or CYP4Z1 or CYP4F12 or CYP4X1 or CYP4F8 or CYP2B6 or CYP2F1 or CYP2A13 or CYP2A7 or CYP2A6
   KEGG R07048; MetaNetX MNXR110758 Closed in the default model.

27. MAR00957, EC 3.3.2.9, 3.3.2.10
   14,15-EET + H2O => 14,15-DHET  (cytosol)
   Genes: EPHX2 or EPHX1
   KEGG R07108; MetaNetX MNXR110816

28. MAR01068, EC 1.1.1.35, 1.3.3.6, 2.3.1.154, 2.3.1.16, 3.1.2.2, 4.2.1.17, 5.1.99.4, 6.2.1.-
   14,15-EET + ATP + CoA + 2 H2O + NAD+ + O2 => 12,13-epoxy-(6Z,9Z)-octadecadienoic acid + acetyl-CoA + AMP + H2O2 + NADH + PPi  (cytosol)
   Genes: ACAA1 or HSD17B10 or HADHA or ACOX3 or ACOT7 or ACOT8 or ACOT2 or ECHS1 or SLC27A1 or HSD17B4 or BAAT or HADHB or HADH or SLC27A2 or SLC27A3 or AASDH or ACOX1 or ACSF2 or SLC27A4 or ACAA2 or ACSF3 or ACOT4 or ACOT1 or AMACR

29. MAR01069, EC 1.1.1.35, 1.3.3.6, 2.3.1.154, 2.3.1.16, 3.1.2.2, 4.2.1.17, 5.1.99.4, 6.2.1.-
   12,13-epoxy-(6Z,9Z)-octadecadienoic acid + ATP + CoA + 2 H2O + NAD+ + O2 => 10,11-epoxy-(4Z,7Z)-hexadecadienoic acid + acetyl-CoA + AMP + 2 H+ + H2O2 + NADH + PPi  (cytosol)
   Genes: ACAA1 or HSD17B10 or HADHA or ACOX3 or ACOT7 or ACOT8 or ACOT2 or ECHS1 or SLC27A1 or HSD17B4 or BAAT or HADHB or HADH or SLC27A2 or SLC27A3 or AASDH or ACOX1 or ACSF2 or SLC27A4 or ACAA2 or ACSF3 or ACOT4 or ACOT1 or AMACR

30. MAR01070, EC 1.1.1.35, 1.3.3.6, 2.3.1.154, 2.3.1.16, 3.1.2.2, 4.2.1.17, 5.1.99.4, 6.2.1.-
   10,11-epoxy-(4Z,7Z)-hexadecadienoic acid + ATP + CoA + H+ + 2 H2O + NAD+ + O2 => 8,9-epoxy-(5Z)-tetradecenoic acid + acetyl-CoA + AMP + H2O2 + NADH + PPi  (cytosol)
   Genes: ACAA1 or HSD17B10 or HADHA or ACOX3 or ACOT7 or ACOT8 or ACOT2 or ECHS1 or SLC27A1 or HSD17B4 or BAAT or HADHB or HADH or SLC27A2 or SLC27A3 or AASDH or ACOX1 or ACSF2 or SLC27A4 or ACAA2 or ACSF3 or ACOT4 or ACOT1 or AMACR

31. MAR00955, EC 1.14.14.1
   arachidonate + FADH2 + O2 => 14,15-EET + FAD + H2O  (cytosol)
   Genes: CYP3A43 or CYP2D6 or CYP3A5 or CYP2C18 or CYP2E1 or CYP2J2 or CYP19A1 or CYP1B1 or CYP2C9 or CYP2C8 or CYP1A1 or CYP1A2 or CYP4B1 or CYP2U1 or CYP3A4 or CYP3A7 or CYP2C19 or CYP2S1 or CYP4F11 or CYP4Z1 or CYP4F12 or CYP4X1 or CYP4F8 or CYP2B6 or CYP2F1 or CYP2A13 or CYP2A7 or CYP2A6 or CYP3A7-CYP3A51P
   Evidence: PMID 8651708
   MetaNetX MNXR103865

32. MAR00956, EC 1.14.14.1
   arachidonate + FADH2 + O2 => 14,15-EET + FAD + H2O  (endoplasmic reticulum)
   Genes: CYP3A43 or CYP2D6 or CYP3A5 or CYP2C18 or CYP2E1 or CYP2J2 or CYP19A1 or CYP1B1 or CYP2C9 or CYP2C8 or CYP1A1 or CYP1A2 or CYP4B1 or CYP2U1 or CYP3A4 or CYP3A7 or CYP2C19 or CYP2S1 or CYP4F11 or CYP4Z1 or CYP4F12 or CYP4X1 or CYP4F8 or CYP2B6 or CYP2F1 or CYP2A13 or CYP2A7 or CYP2A6 or CYP3A7-CYP3A51P
   Evidence: PMID 8651708
   MetaNetX MNXR103865

33. MAR00958, EC 1.13.11.34
   arachidonate + O2 => 5(S)-HPETE  (cytosol)
   Genes: ALOX5
   Evidence: PMID 3118366, 3164719, 3006030
   KEGG R01595; MetaNetX MNXR124874

34. MAR00959, EC 1.13.11.34
   5(S)-HPETE => H2O + leukotriene A4  (cytosol)
   Genes: ALOX5
   Evidence: PMID 3164719, 3118366, 3006030
   KEGG R03058; MetaNetX MNXR107920 Closed in the default model.

35. MAR00960, EC 1.11.1.9
   5(S)-HPETE + 2 GSH => 5(S)-HETE + GSSG + H2O  (cytosol)
   Genes: GPX7 or PRDX6 or GPX8 or GPX4 or GPX2 or GPX6 or GPX3 or GPX5 or GPX1
   KEGG R07034; MetaNetX MNXR110745

36. MAR00961, EC 1.13.11.31
   5(S)-HETE + 2 H+ + O2 => H2O + leukotriene B4  (cytosol)
   Genes: ALOX12
   Evidence: PMID 1326548, 7929234
   MetaNetX MNXR103948 Closed in the default model.

37. Carbonyl Reductase (NADPH) (MAR03886), EC 1.1.1.184
   leukotriene B4 + NADP+ <=> 5-oxo-12-HETE + H+ + NADPH  (cytosol)
   Genes: CBR1 or CBR3
   Evidence: PMID 1326548, 7929234
   MetaNetX MNXR103916

38. MAR00979
   5-oxo-12-HETE <=> 5-oxo-6-trans-LTB4  (cytosol)
   Evidence: PMID 1326548, 7929234
   MetaNetX MNXR103915

39. MAR00980, EC 1.1.1.184
   5,12-DiHETE + NADP+ <=> 5-oxo-12-HETE + H+ + NADPH  (cytosol)
   Genes: DHRS4 or CBR1 or CBR3
   Evidence: PMID 7929234, 1326548
   MetaNetX MNXR103916

40. Leukotriene-B4 20-Monooxygenase (MAR03909), EC 1.14.13.30
   H+ + leukotriene B4 + NADPH + O2 => 5,12,20-TriHETE + H2O + NADP+  (cytosol)
   Evidence: PMID 10224163, 2377602, 9837935
   MetaNetX MNXR103940 Closed in the default model.

41. MAR00969, EC 1.14.13.30
   5(S)-HETE + H+ + NADPH + O2 => 20-hydroxy-5S-HETE + H2O + NADP+  (cytosol)
   Genes: CYP4F11 or CYP4F22 or CYP4F2 or CYP4F8 or CYP4F3
   Evidence: PMID 7929234, 1326548
   MetaNetX MNXR103917

42. MAR00971, EC 1.13.11.34
   5(S)-HETE + 2 H+ + O2 => 5,15-DiHETE + H2O  (cytosol)
   Genes: ALOX5
   Evidence: PMID 1326548, 7929234
   MetaNetX MNXR103918

43. MAR00973, EC 1.1.1.184
   5(S)-HETE + NADP+ <=> 5-oxo-ETE + H+ + NADPH  (cytosol)
   Genes: DHRS4 or CBR1 or CBR3
   Evidence: PMID 1326548, 7929234
   MetaNetX MNXR103919

44. MAR00976, EC 1.13.11.31
   5-oxo-ETE + 2 H+ + O2 => 5-oxo-12-HETE + H2O  (cytosol)
   Genes: ALOX12
   Evidence: PMID 7929234, 1326548
   MetaNetX MNXR103949 Closed in the default model.

45. Arachidonate 12-Lipoxygenase (MAR03932), EC 1.13.11.31
   2 5-oxo-ETE + O2 => 2 5-oxo-12-HETE  (cytosol)
   Genes: ALOX12
   Evidence: PMID 1326548, 7929234
   MetaNetX MNXR103949

46. MAR00963, EC 1.11.1.9
   5(S)-HPETE + 2 GSH => 5(S)-HETE + GSSG + H2O  (mitochondria)
   Genes: GPX7 or PRDX6 or GPX8 or GPX4 or GPX2 or GPX6 or GPX3 or GPX5 or GPX1
   KEGG R07034; MetaNetX MNXR110745

47. MAR00964, EC 1.13.11.31
   5(S)-HETE + 2 H+ + O2 => H2O + leukotriene B4  (mitochondria)
   Genes: ALOX12
   Evidence: PMID 1326548, 7929234
   MetaNetX MNXR103948

48. Carbonyl Reductase (NADPH) (MAR03887), EC 1.1.1.184
   leukotriene B4 + NADP+ => H+ + NADPH + 5-oxo-12-HETE  (mitochondria)
   Genes: DHRS4
   Evidence: PMID 1326548, 7929234
   MetaNetX MNXR103916 Closed in the default model.

49. Carbonyl Reductase (NADPH) (MAR03894), EC 1.1.1.184
   5(S)-HETE + NADP+ => H+ + NADPH + 5-oxo-ETE  (mitochondria)
   Genes: DHRS4
   Evidence: PMID 1326548, 7929234
   MetaNetX MNXR103919 Closed in the default model.

50. Arachidonate 12-Lipoxygenase (MAR03934), EC 1.13.11.31
   O2 + 2 5-oxo-ETE => 2 5-oxo-12-HETE  (mitochondria)
   Evidence: PMID 1326548, 7929234
   MetaNetX MNXR103949 Closed in the default model.

51. MAR00967, EC 1.13.11.31
   5(S)-HETE + 2 H+ + O2 => H2O + leukotriene B4  (endoplasmic reticulum)
   Genes: ALOX12
   Evidence: PMID 1326548, 7929234
   MetaNetX MNXR103948 Closed in the default model.

52. MAR00981, EC 1.14.13.30
   5,12-DiHETE + H+ + NADPH + O2 => 5,12,20-TriHETE + H2O + NADP+  (cytosol)
   Genes: CYP4F11 or CYP4F22 or CYP4F2 or CYP4F8 or CYP4F3
   Evidence: PMID 9837935, 2377602, 10224163
   MetaNetX MNXR103940

53. MAR00983, EC 1.13.11.33
   arachidonate + O2 => 15(S)-HPETE  (cytosol)
   Genes: ALOX15 or ALOX15B
   KEGG R01593; MetaNetX MNXR107075 Closed in the default model.

54. MAR00991, EC 1.14.14.1
   15(S)-HPETE <=> 15H-11,12-EETA  (cytosol)
   Genes: CYP3A43 or CYP2D6 or CYP3A5 or CYP2C18 or CYP2E1 or CYP2J2 or CYP19A1 or CYP1B1 or CYP2C9 or CYP2C8 or CYP1A1 or CYP1A2 or CYP4B1 or CYP2U1 or CYP3A4 or CYP3A7 or CYP2C19 or CYP2S1 or CYP4F11 or CYP4Z1 or CYP4F12 or CYP4X1 or CYP4F8 or CYP2B6 or CYP2F1 or CYP2A13 or CYP2A7 or CYP2A6
   KEGG R07042; MetaNetX MNXR110752

55. MAR00992, EC 1.14.14.1
   11,12,15-THETA <=> 15H-11,12-EETA + H2O  (cytosol)
   Genes: CYP3A43 or CYP2D6 or CYP3A5 or CYP2C18 or CYP2E1 or CYP2J2 or CYP19A1 or CYP1B1 or CYP2C9 or CYP2C8 or CYP1A1 or CYP1A2 or CYP4B1 or CYP2U1 or CYP3A4 or CYP3A7 or CYP2C19 or CYP2S1 or CYP4F11 or CYP4Z1 or CYP4F12 or CYP4X1 or CYP4F8 or CYP2B6 or CYP2F1 or CYP2A13 or CYP2A7 or CYP2A6
   KEGG R07044; MetaNetX MNXR110754

56. MAR00993, EC 1.14.14.1
   11h-14,15-EETA <=> 15(S)-HPETE  (cytosol)
   Genes: CYP3A43 or CYP2D6 or CYP3A5 or CYP2C18 or CYP2E1 or CYP2J2 or CYP19A1 or CYP1B1 or CYP2C9 or CYP2C8 or CYP1A1 or CYP1A2 or CYP4B1 or CYP2U1 or CYP3A4 or CYP3A7 or CYP2C19 or CYP2S1 or CYP4F11 or CYP4Z1 or CYP4F12 or CYP4X1 or CYP4F8 or CYP2B6 or CYP2F1 or CYP2A13 or CYP2A7 or CYP2A6
   KEGG R07043; MetaNetX MNXR110753

57. MAR01010, EC 1.13.11.31
   14,15-DiHETE <=> 15(S)-HPETE  (cytosol)
   Genes: ALOX12
   Evidence: PMID 10224163
   KEGG R07043; MetaNetX MNXR103778

58. MAR01015, EC 1.13.11.34
   15(S)-HPETE + O2 => 5,6-epoxytetraene + H2O2  (cytosol)
   Genes: ALOX5
   Evidence: PMID 9870464, 11323741
   MetaNetX MNXR103777 Closed in the default model.

59. MAR01020, EC 3.3.2.9, 3.3.2.10
   5,6-epoxytetraene + H2O => lipoxin B4  (cytosol)
   Genes: EPHX2 or EPHX1
   Evidence: PMID 11323741, 9870464
   KEGG R07032; MetaNetX MNXR103779, MNXR110744 Closed in the default model.

60. MAR01025, EC 3.3.2.9, 3.3.2.10
   5,6-epoxytetraene + H2O => lipoxin A4  (cytosol)
   Genes: EPHX2 or EPHX1
   Evidence: PMID 9870464, 11323741
   KEGG R07031; MetaNetX MNXR103780, MNXR110743 Closed in the default model.

61. MAR00985, EC 1.13.11.33
   arachidonate + O2 => 15(S)-HPETE  (nucleus)
   Genes: ALOX15 or ALOX15B
   KEGG R01593

62. MAR01011, EC 1.13.11.31
   14,15-DiHETE <=> 15(S)-HPETE  (nucleus)
   Genes: ALOX12
   Evidence: PMID 10224163
   KEGG R07043; MetaNetX MNXR103778

63. MAR01016, EC 1.13.11.34
   15(S)-HPETE + O2 => 5,6-epoxytetraene + H2O2  (nucleus)
   Genes: ALOX5
   Evidence: PMID 9870464, 11323741
   MetaNetX MNXR103777 Closed in the default model.

64. MAR01021, EC 3.3.2.9, 3.3.2.10
   5,6-epoxytetraene + H2O <=> lipoxin B4  (nucleus)
   Genes: EPHX2 or EPHX1
   Evidence: PMID 11323741, 9870464
   KEGG R07032; MetaNetX MNXR103779, MNXR110744

65. MAR01026, EC 3.3.2.9, 3.3.2.10
   5,6-epoxytetraene + H2O <=> lipoxin A4  (nucleus)
   Genes: EPHX2 or EPHX1
   Evidence: PMID 9870464, 11323741
   KEGG R07031; MetaNetX MNXR110743

66. MAR00986, EC 1.13.11.33
   arachidonate + O2 => 15(S)-HPETE  (endoplasmic reticulum)
   Genes: ALOX15 or ALOX15B
   KEGG R01593

67. MAR01017, EC 1.13.11.34
   15(S)-HPETE + O2 => 5,6-epoxytetraene + H2O2  (endoplasmic reticulum)
   Genes: ALOX5
   Evidence: PMID 9870464, 11323741
   MetaNetX MNXR103777

68. MAR01022, EC 3.3.2.9, 3.3.2.10
   5,6-epoxytetraene + H2O <=> lipoxin B4  (endoplasmic reticulum)
   Genes: EPHX2 or EPHX1
   Evidence: PMID 11323741, 9870464
   KEGG R07032; MetaNetX MNXR103779, MNXR110744

69. MAR01027, EC 3.3.2.9, 3.3.2.10
   5,6-epoxytetraene + H2O <=> lipoxin A4  (endoplasmic reticulum)
   Genes: EPHX2 or EPHX1
   Evidence: PMID 9870464, 11323741
   KEGG R07031; MetaNetX MNXR103780, MNXR110743

70. MAR00994, EC 1.14.14.1
   11,14,15-THETA <=> 11h-14,15-EETA + H2O  (cytosol)
   Genes: CYP3A43 or CYP2D6 or CYP3A5 or CYP2C18 or CYP2E1 or CYP2J2 or CYP19A1 or CYP1B1 or CYP2C9 or CYP2C8 or CYP1A1 or CYP1A2 or CYP4B1 or CYP2U1 or CYP3A4 or CYP3A7 or CYP2C19 or CYP2S1 or CYP4F11 or CYP4Z1 or CYP4F12 or CYP4X1 or CYP4F8 or CYP2B6 or CYP2F1 or CYP2A13 or CYP2A7 or CYP2A6
   KEGG R07045; MetaNetX MNXR110755

71. MAR00995, EC 1.14.99.1
   arachidonate + H+ + NADPH + O2 => 15(R)-HETE + H2O + NADP+  (cytosol)
   Genes: PTGS2 or PTGS1

72. MAR00998, EC 1.13.11.34
   15(R)-HETE + O2 => (5S,6S)-epoxy-(15R)-hydroxy-ETE + H2O  (cytosol)
   Genes: ALOX5
   Evidence: PMID 11323741, 11323741, 9870464
   MetaNetX MNXR103597

73. MAR01002, EC 3.3.2.9, 3.3.2.10
   (5S,6S)-epoxy-(15R)-hydroxy-ETE + H2O <=> 15-epi-lipoxin A4  (cytosol)
   Genes: EPHX2 or EPHX1
   Evidence: PMID 11323741, 9870464, 11323741
   MetaNetX MNXR103586

74. MAR01006, EC 3.3.2.9, 3.3.2.10
   (5S,6S)-epoxy-(15R)-hydroxy-ETE + H2O <=> 15-epi-lipoxin B4  (cytosol)
   Genes: EPHX2 or EPHX1
   Evidence: PMID 11323741, 11323741, 9870464
   MetaNetX MNXR103588

75. MAR00997, EC 1.14.99.1
   arachidonate + H+ + NADPH + O2 => 15(R)-HETE + H2O + NADP+  (endoplasmic reticulum)
   Genes: PTGS2 or PTGS1

76. MAR01000, EC 1.13.11.34
   15(R)-HETE + O2 => (5S,6S)-epoxy-(15R)-hydroxy-ETE + H2O  (endoplasmic reticulum)
   Genes: ALOX5
   Evidence: PMID 11323741, 11323741, 9870464
   MetaNetX MNXR103597

77. MAR01004, EC 3.3.2.9, 3.3.2.10
   (5S,6S)-epoxy-(15R)-hydroxy-ETE + H2O <=> 15-epi-lipoxin A4  (endoplasmic reticulum)
   Genes: EPHX2 or EPHX1
   Evidence: PMID 11323741, 9870464, 11323741
   MetaNetX MNXR103586

78. MAR01008, EC 3.3.2.9, 3.3.2.10
   (5S,6S)-epoxy-(15R)-hydroxy-ETE + H2O <=> 15-epi-lipoxin B4  (endoplasmic reticulum)
   Genes: EPHX2 or EPHX1
   Evidence: PMID 11323741, 11323741, 9870464
   MetaNetX MNXR103588

79. MAR01013, EC 1.13.11.34
   14,15-DiHETE + 2 H+ + O2 => H2O + lipoxin B4  (cytosol)
   Genes: ALOX5
   Evidence: PMID 9870464, 11323741
   MetaNetX MNXR103782 Closed in the default model.

80. MAR01014, EC 1.13.11.34
   14,15-DiHETE + 2 H+ + O2 => H2O + lipoxin B4  (nucleus)
   Genes: ALOX5
   Evidence: PMID 9870464, 11323741
   MetaNetX MNXR103782

81. MAR01029, EC 1.13.11.31
   arachidonate + O2 => 12(S)-HPETE  (cytosol)
   Genes: ALOX12
   KEGG R01596; MetaNetX MNXR107078 Closed in the default model.

82. MAR01037, EC 1.13.11.31
   12(S)-HPETE + 2 GSH => 12(S)-HETE + GSSG + H2O  (cytosol)
   Genes: ALOX12

83. MAR01040
   12(S)-HETE + NADP+ => 12-oxoETE + H+ + NADPH  (cytosol)

84. MAR01071, EC 1.14.13.30
   12(S)-HETE + H+ + NADPH + O2 => 12,20-diHETE + H2O + NADP+  (cytosol)
   Genes: CYP4F11 or CYP4F22 or CYP4F2 or CYP4F8 or CYP4F3
   Evidence: PMID 3040745
   MetaNetX MNXR103946

85. MAR01073, EC 1.13.11.31
   12(S)-HETE + 2 H+ + O2 => 11,12-dihydroxy-(5E,7E,9E,14Z)-eicosatetraenoate + H2O  (cytosol)
   Genes: ALOX12

86. MAR01074, EC 1.3.1.-
   12(S)-HETE + H+ + NADH <=> 12-hetre + NAD+  (cytosol)
   Genes: PTGR1 or HSD17B12 or TECRL

87. MAR01075, EC 1.13.11.34
   12(S)-HETE + 2 H+ + O2 => H2O + leukotriene B4  (cytosol)
   Genes: ALOX5
   Evidence: PMID 9837935, 2377602, 10224163
   MetaNetX MNXR103939 Closed in the default model.

88. MAR01041, EC 5.4.4.-
   12(S)-HPETE <=> hepoxilin B3  (cytosol)
   KEGG R07040; MetaNetX MNXR110750

89. MAR01042
   H2O + hepoxilin B3 <=> trioxilin B3  (cytosol)
   KEGG R07037; MetaNetX MNXR110747

90. MAR01043, EC 1.11.1.9
   12(S)-HPETE <=> hepoxilin A3  (cytosol)
   Genes: GPX7 or PRDX6 or GPX8 or GPX4 or GPX2 or GPX6 or GPX3 or GPX5 or GPX1
   Evidence: PMID 9837935, 3942774, 2377602, 10224163
   KEGG R07039; MetaNetX MNXR103944, MNXR110749

91. MAR01050, EC 2.5.1.18
   GSH + hepoxilin A3 <=> hepoxilin A3-c  (cytosol)
   Genes: MGST1 or GSTO2 or GSTP1 or MGST2 or GSTT2 or GSTZ1 or GSTT2B or GSTM1 or GSTM5 or GSTM3 or MGST3 or PTGES or GSTO1 or HPGDS or GSTM4 or GSTA4 or GSTA3 or GSTA5 or GSTK1 or GSTM2 or GSTA1 or GSTA2
   Evidence: PMID 9755286
   MetaNetX MNXR103945

92. MAR01055, EC 3.3.2.9, 3.3.2.10
   H2O + hepoxilin A3 <=> trioxilin A3  (cytosol)
   Genes: EPHX2 or EPHX1
   Evidence: PMID 3942774
   MetaNetX MNXR103943

93. MAR01059, EC 1.14.13.30
   H+ + hepoxilin A3 + NADPH + O2 => 20-OH-hepoxilin A3 + H2O + NADP+  (cytosol)
   Genes: CYP4F11 or CYP4F22 or CYP4F2 or CYP4F8 or CYP4F3
   Evidence: PMID 9837935, 2377602, 10224163
   MetaNetX MNXR103942

94. MAR01030, EC 1.13.11.31
   arachidonate + O2 => 12(S)-HPETE  (extracellular)
   Genes: ALOX12
   KEGG R01596; MetaNetX MNXR107078 Closed in the default model.

95. MAR01045, EC 1.11.1.9
   12(S)-HPETE <=> hepoxilin A3  (extracellular)
   Genes: GPX7 or PRDX6 or GPX8 or GPX4 or GPX2 or GPX6 or GPX3 or GPX5 or GPX1
   Evidence: PMID 9837935, 3942774, 2377602, 10224163
   KEGG R07039; MetaNetX MNXR103944

96. MAR01033, EC 1.13.11.31
   arachidonate + O2 => 12(S)-HPETE  (endoplasmic reticulum)
   Genes: ALOX12
   KEGG R01596; MetaNetX MNXR107078

97. MAR01039, EC 1.13.11.31
   12(S)-HPETE + 2 GSH => 12(S)-HETE + GSSG + H2O  (endoplasmic reticulum)
   Genes: ALOX12

98. MAR01072, EC 1.14.13.30
   12(S)-HETE + H+ + NADPH + O2 => 12,20-diHETE + H2O + NADP+  (endoplasmic reticulum)
   Genes: CYP4F11 or CYP4F22 or CYP4F2 or CYP4F8 or CYP4F3
   Evidence: PMID 3040745
   MetaNetX MNXR103946

99. MAR01077, EC 1.13.11.34
   12(S)-HETE + 2 H+ + O2 => H2O + leukotriene B4  (endoplasmic reticulum)
   Genes: ALOX5
   Evidence: PMID 9837935, 2377602, 10224163
   MetaNetX MNXR103939 Closed in the default model.

100. MAR01049, EC 1.11.1.9
   12(S)-HPETE <=> hepoxilin A3  (endoplasmic reticulum)
   Genes: GPX7 or PRDX6 or GPX8 or GPX4 or GPX2 or GPX6 or GPX3 or GPX5 or GPX1
   Evidence: PMID 9837935, 3942774, 2377602, 10224163
   KEGG R07039; MetaNetX MNXR103944

101. MAR01057, EC 3.3.2.9, 3.3.2.10
   H2O + hepoxilin A3 <=> trioxilin A3  (endoplasmic reticulum)
   Genes: EPHX2 or EPHX1
   Evidence: PMID 3942774
   MetaNetX MNXR103943

102. MAR01061, EC 1.14.13.30
   H+ + hepoxilin A3 + NADPH + O2 => 20-OH-hepoxilin A3 + H2O + NADP+  (endoplasmic reticulum)
   Genes: CYP4F11 or CYP4F22 or CYP4F2 or CYP4F8 or CYP4F3
   Evidence: PMID 9837935, 2377602, 10224163
   MetaNetX MNXR103942

103. MAR01062, EC 1.13.11.31
   arachidonate + O2 => 8(S)-HPETE  (cytosol)
   Genes: ALOX12
   KEGG R07053; MetaNetX MNXR110763

104. MAR01063, EC 1.13.11.31
   8(S)-HPETE + 2 GSH => 8(S)-HETE + GSSG + H2O  (cytosol)
   Genes: ALOX12

105. MAR01064, EC 1.13.11.31
   arachidonate + O2 => (11R)-HPETE  (cytosol)
   Genes: ALOX12
   KEGG R07047; MetaNetX MNXR110757

106. MAR03015, EC 3.1.2.2, 3.1.2.22
   arachidonyl-CoA + H2O => arachidonate + CoA + H+  (peroxisome)
   Genes: ACOT7 or ACOT2 or PPT1 or BAAT or ACOT4 or ACOT1 or ACOT6 or PPT2 or EGFL8
   Evidence: PMID 10092594, 6151837
   KEGG R08183; MetaNetX MNXR105320, MNXR99131 Closed in the default model.

107. MAR00987, EC 1.13.11.33
   arachidonate + O2 => 15(S)-HPETE  (peroxisome)
   Genes: ALOX15 or ALOX15B
   KEGG R01593

108. MAR01018, EC 1.13.11.34
   15(S)-HPETE + O2 => 5,6-epoxytetraene + H2O2  (peroxisome)
   Genes: ALOX5
   Evidence: PMID 9870464, 11323741
   MetaNetX MNXR103777

109. MAR01023, EC 3.3.2.9, 3.3.2.10
   5,6-epoxytetraene + H2O <=> lipoxin B4  (peroxisome)
   Genes: EPHX2 or EPHX1
   Evidence: PMID 11323741, 9870464
   KEGG R07032; MetaNetX MNXR103779, MNXR110744

110. MAR01028, EC 3.3.2.9, 3.3.2.10
   5,6-epoxytetraene + H2O <=> lipoxin A4  (peroxisome)
   Genes: EPHX2 or EPHX1
   Evidence: PMID 9870464, 11323741
   KEGG R07031; MetaNetX MNXR103780, MNXR110743

111. MAR00996, EC 1.14.99.1
   arachidonate + H+ + NADPH + O2 => 15(R)-HETE + H2O + NADP+  (peroxisome)
   Genes: PTGS2 or PTGS1

112. MAR00999, EC 1.13.11.34
   15(R)-HETE + O2 => (5S,6S)-epoxy-(15R)-hydroxy-ETE + H2O  (peroxisome)
   Genes: ALOX5
   Evidence: PMID 11323741, 11323741, 9870464
   MetaNetX MNXR103597

113. MAR01003, EC 3.3.2.9, 3.3.2.10
   (5S,6S)-epoxy-(15R)-hydroxy-ETE + H2O <=> 15-epi-lipoxin A4  (peroxisome)
   Genes: EPHX2 or EPHX1
   Evidence: PMID 11323741, 9870464, 11323741
   MetaNetX MNXR103586

114. MAR01007, EC 3.3.2.9, 3.3.2.10
   (5S,6S)-epoxy-(15R)-hydroxy-ETE + H2O <=> 15-epi-lipoxin B4  (peroxisome)
   Genes: EPHX2 or EPHX1
   Evidence: PMID 11323741, 11323741, 9870464
   MetaNetX MNXR103588

115. MAR01034, EC 1.13.11.31
   arachidonate + O2 => 12(S)-HPETE  (peroxisome)
   Genes: ALOX12
   KEGG R01596; MetaNetX MNXR107078

116. MAR01048, EC 1.11.1.9
   12(S)-HPETE <=> hepoxilin A3  (peroxisome)
   Genes: GPX7 or PRDX6 or GPX8 or GPX4 or GPX2 or GPX6 or GPX3 or GPX5 or GPX1
   Evidence: PMID 9837935, 3942774, 2377602, 10224163
   KEGG R07039; MetaNetX MNXR103944

117. MAR01054, EC 2.5.1.18
   GSH + hepoxilin A3 <=> hepoxilin A3-c  (peroxisome)
   Genes: MGST1 or GSTO2 or GSTP1 or MGST2 or GSTT2 or GSTZ1 or GSTT2B or GSTM1 or GSTM5 or GSTM3 or MGST3 or PTGES or GSTO1 or HPGDS or GSTM4 or GSTA4 or GSTA3 or GSTA5 or GSTK1 or GSTM2 or GSTA1 or GSTA2
   Evidence: PMID 9755286
   MetaNetX MNXR103945

118. MAR01058, EC 3.3.2.9, 3.3.2.10
   H2O + hepoxilin A3 <=> trioxilin A3  (peroxisome)
   Genes: EPHX2 or EPHX1
   Evidence: PMID 3942774
   MetaNetX MNXR103943